A KEGG organism pathway
Organism: Methanoculleus bourgensis MS2 (Prokaryotes > Archaea > Methanobacteriota > Methanoculleus)
Projected from a reference pathway through KEGG orthologs, so not all of it need apply to this organism.

Reactions
- Propanoyl-CoA <=> Propionyladenylate. Propionyladenylate + CoA <=> AMP + Propanoyl-CoA (R00926, EC 6.2.1.1). Catalysed by acetyl-CoA synthetase: BN140_0034, BN140_0978, BN140_1312, BN140_2190.
- Propionyladenylate <=> Propanoate. ATP + Propanoate <=> Diphosphate + Propionyladenylate (R01354, EC 6.2.1.1). Catalysed by acetyl-CoA synthetase: BN140_0034, BN140_0978, BN140_1312, BN140_2190.
- Propanoyl-CoA => 2-Oxobutanoate. 2 Oxidized ferredoxin + 2-Oxobutanoate + CoA <=> 2 Reduced ferredoxin + Propanoyl-CoA + CO2 + 2 H+ (R01199, EC 1.2.7.1). Catalysed by pyruvate ferredoxin oxidoreductase alpha subunit: porA1 (BN140_0692), porA3 (BN140_1333); pyruvate ferredoxin oxidoreductase beta subunit: porB1 (BN140_0691), porB3 (BN140_1332); pyruvate ferredoxin oxidoreductase delta subunit: porD1 (BN140_0693), porD3 (BN140_1335); pyruvate ferredoxin oxidoreductase gamma subunit: porG (BN140_0694), porC (BN140_1334).
- Enzyme N6-(dihydrolipoyl)lysine => Enzyme N6-(lipoyl)lysine. Enzyme N6-(dihydrolipoyl)lysine + NAD+ <=> Enzyme N6-(lipoyl)lysine + NADH + H+ (R07618, EC 1.8.1.4). Catalysed by dihydrolipoyl dehydrogenase: lpd (BN140_0454).
- Succinate <=> Succinyl-CoA. ATP + Succinate + CoA <=> ADP + Orthophosphate + Succinyl-CoA (R00405, EC 6.2.1.5). Catalysed by succinyl-CoA synthetase alpha subunit: sucD (BN140_0891); succinyl-CoA synthetase beta subunit: sucC (BN140_0892).

This pathway is Propanoate metabolism - Methanoculleus bourgensis MS2.
KEGG pathway mbg00640
Class: Metabolism > Carbohydrate metabolism
